Cecum.out.p_ctg.gfa.seq.fa.len.linear.fa.bin.510 (ParkinsonLab/ChickenGIT_modeling): 4-oxopentanoate degradation
Organism: an organism or community that the file does not name
10 reactions and 1 gene.

- ATP + CoA + Butyrate -> PPi + H+ + AMP + Butyryl-CoA in the cytosol. Butanoate:CoA ligase (AMP-forming) (EC 6.2.1.3), no gene assigned.
- NADP + (R)-3-Hydroxyacyl-CoA <-> H+ + NADPH + 3-Oxoacyl-CoA in the cytosol. (3R)-3-Hydroxyacyl-CoA:NADP+ oxidoreductase (EC 1.1.1.36), encoded by sequence_1_130758_130030.
- NAD + M_3_Hydroxybutyryl_CoA <-> 2 H+ + NADH + Acetoacetyl-CoA in the cytosol. 3_Hydroxybutyryl_CoA_reductase (EC 1.1.1.36), encoded by sequence_1_130758_130030.
- H+ + NADPH + Acetoacetyl-CoA -> NADP + (R)-3-Hydroxybutanoyl-CoA in the cytosol. (R)-3-Hydroxybutanoyl-CoA:NADP+ oxidoreductase (EC 1.1.1.36), encoded by sequence_1_130758_130030.
- 2 H+ + NADPH + Acetoacetyl-CoA -> NADP + 3-Hydroxybutanoyl-CoA in the cytosol. (S)-3-Hydroxybutanoyl-CoA:NADP+ oxidoreductase (EC 1.1.1.36), encoded by sequence_1_130758_130030.
- H+ + NADPH + 3-Oxodecanoyl-CoA <-> NADP + (R)-Hydroxydecanoyl-CoA in the cytosol. (3R)-3-Hydroxyacyl-CoA:NADP+ oxidoreductase (EC 1.1.1.36), encoded by sequence_1_130758_130030.
- H+ + NADPH + 3-Oxododecanoyl-CoA <-> NADP + (R)-3-Hydroxydodecanoyl-CoA in the cytosol. (R)-Hydroxyacyl-CoA:NADP oxidoreductase (EC 1.1.1.36), encoded by sequence_1_130758_130030.
- H+ + NADPH + 3-Oxotetradecanoyl-CoA <-> NADP + (R)-3-hydroxytetradecanoyl-coa in the cytosol. (3R)-3-Hydroxyacyl-CoA:NADP+ oxidoreductase (EC 1.1.1.36), encoded by sequence_1_130758_130030.
- H+ + NADPH + 3-Oxohexanoyl-CoA <-> NADP + (R)-Hydroxyhexanoyl-CoA in the cytosol. (3R)-3-Hydroxyacyl-CoA:NADP+ oxidoreductase (EC 1.1.1.36), encoded by sequence_1_130758_130030.
- H+ + NADPH + 3-Oxooctanoyl-CoA <-> NADP + (R)-Hydroxyoctanoyl-CoA in the cytosol. (3R)-3-Hydroxyacyl-CoA:NADP+ oxidoreductase (EC 1.1.1.36), encoded by sequence_1_130758_130030.